Tetrahydrobiopterin metabolism in Salmonella enterica subsp enterica serovar Enteritidis str 639672 50
Subsystem of AGORA2 Salmonella enterica subsp enterica serovar Enteritidis str 639672 50, a genome-scale metabolic model of Salmonella enterica subsp enterica serovar Enteritidis str 639672 50, version 2.01. It holds 3 reactions and 2 genes.

- 6,7-dihydrobiopterin + H+ + NADH => NAD+ + 5,6,7,8-tetrahydrobiopterin in the cytosol. 6, 7-Dihydropteridine Reductase (EC 1.5.1.34), encoded by SEEE7250_RS31480. MetaNetX MNXR97436.
- GTP + H2O => 7,8-dihydroneopterin 3-triphosphate(4-) + Formate + H+ in the cytosol. GTP Cyclohydrolase I (EC 3.5.4.16), encoded by 910419.3.3076_1.peg. Rhea 17476; KEGG R00424; MetaNetX MNXR100453.
- 6,7-dihydrobiopterin + H+ + NADPH => NADP+ + 5,6,7,8-tetrahydrobiopterin in the cytosol. NADPH:6, 7-Dihydropteridine Oxidoreductase Ec:1.5.1.34, encoded by SEEE7250_RS31480. MetaNetX MNXR105334.